# Pantothenate and CoA biosynthesis - Acinetobacter sp. C32I
KEGG pathway accx00770
Organism: Acinetobacter sp. C32I
The steps and any description are KEGG's general ones. This genome's genes are matched to them by orthology.
Only part of this genome's gene assignments is listed here.
Class: Metabolism > Metabolism of cofactors and vitamins

[Reactions]
* Pantetheine 4'-phosphate <=> Dephospho-CoA. ATP + Pantetheine 4'-phosphate <=> Diphosphate + Dephospho-CoA (R03035, EC 2.7.7.3). Catalysed by pantetheine-phosphate adenylyltransferase: coaD (NDN13_09805).
* Pyruvate => (S)-2-Acetolactate. (S)-2-Acetolactate + CO2 <=> 2 Pyruvate (R00226, EC 2.2.1.6). Catalysed by acetolactate synthase I/III small subunit: ilvN (NDN13_11470).
